One subsystem of 939_or_mb1_mdr_rdr_dp_mb2_lib_bz_fix (JorgeAEP/JorgeEspejel_MasterThesis), a genome-scale metabolic model of an organism or community that the file does not name: 3 reactions and 5 genes.
The model file names no subsystems; reactions are grouped by the subsystem or pathway that their identifiers have in BiGG, VMH, KEGG or MetaCyc, so a group may be only a fragment of its pathway.

1. Choline dehydrogenase, EC 1.1.1.1
   Choline + NAD+ → Betaine aldehyde + H+ + NADH  (cytosol)
   Genes: GFFONJ_00708 or GFFONJ_00896 or GFFONJ_02164 or GFFONJ_04203

2. D amino acid oxidase, EC 1.4.3.19, 1.4.3.3
   D-Alanine + H2O + O2 → Hydrogen peroxide + Ammonium + Pyruvate  (cytosol)
   Genes: GFFONJ_00589

3. NH4OH dissociation
   H+ + Ammonium hydroxide ⇌ H2O + Ammonium  (cytosol)

Subsystem: Other Amino Acid Metabolism